One subsystem of 565042.3 (emmamglass/ProbioticsAndWomensHealth), a genome-scale metabolic model of Bifidobacterium longum subsp. longum JCM 1217: 21 reactions and 39 genes.
The model file names no subsystems; reactions are grouped by the subsystem or pathway that their identifiers have in BiGG, VMH, KEGG or MetaCyc, so a group may be only a fragment of its pathway.
Gene identifiers with a prefix, such as blo:BL1691, appear to be sequence matches in KEGG and can belong to other species.

reaction | equation | compartment | EC | gene rule | PMID
ATP:alpha-D-glucose 6-phosphotransferase | ATP + ALPHA-D-GLUCOSE <-> 6-O-phosphonato-alpha-D-glucopyranose + ADP + H+ | cytosol | 2.7.1.1, 2.7.1.2 | blo:BL1691 or bsca:BBSC_1786 or agn:AFK25_10080 or cwo:Cwoe_5641 or plw:D5F53_09795 or abas:ACPOL_4896 or ptx:ABW99_20025 or atm:ANT_08960 or ssb:SSUBM407_0511 | -
RXN-6182 | 6-O-phosphonato-alpha-D-glucopyranose <-> 6-O-phosphonato-beta-D-fructofuranose | cytosol | 5.3.1.9 | sniv:SFSGTM_15350 or blm:BLLJ_0335 | -
(S)-Lactate:NAD+ oxidoreductase | L-Lactate + NAD <-> NADH + Pyruvate + H+ | cytosol | 1.1.1.27 | blo:BL0710 or blo:BL1308 | -
pyruvate dehydrogenase E1 component alpha subunit | Pyruvate + TPP + H+ -> CO2 + 2-Hydroxyethyl-ThPP | cytosol | 1.2.4.1, 2.2.1.6, 4.1.1.1 | blo:BL0297 or blm:BLLJ_0317 | -
ATP:pyruvate 2-O-phosphotransferase | ADP + Phosphoenolpyruvate + H+ <-> ATP + Pyruvate | cytosol | 2.7.1.40 | blo:BL0988 | -
Aldose 1-epimerase | D-Glucose <-> beta-D-Glucose | cytosol | 5.1.3.3 | blj:BLD_0226 or blm:BLLJ_1245 | -
Glucokinase | ATP + beta-D-Glucose <-> beta-D-Glucose 6-phosphate + ADP + H+ | cytosol | 2.7.1.1, 2.7.1.2 | blo:BL1691 or bsca:BBSC_1786 or agn:AFK25_10080 or cwo:Cwoe_5641 or plw:D5F53_09795 or abas:ACPOL_4896 or ptx:ABW99_20025 or atm:ANT_08960 or ssb:SSUBM407_0511 | -
Glucose-6-Phosphate Isomerase | D-glucose-6-phosphate <-> beta-D-Glucose 6-phosphate | cytosol | 5.1.3.15, 5.3.1.9 | sniv:SFSGTM_15350 or blj:BLD_1264 or blm:BLLJ_0335 | -
Glucose-6-Phosphate Isomerase | beta-D-Glucose 6-phosphate <-> D-fructose-6-phosphate | cytosol | 5.3.1.9 | sniv:SFSGTM_15350 or blm:BLLJ_0335 | -
ALCOHOL-DEHYDROG-RXN | Ethanol + NAD <-> Acetaldehyde + NADH + H+ | cytosol | 1.1.1.1, 1.1.1.71 | blb:BBMN68_838 or blf:BLIF_1753 or blm:BLLJ_0809 | -
Aldehyde Dehydrogenase, Putative (Aldh) | H2O + NAD + Acetaldehyde <-> NADH + Acetate + 2 H+ | cytosol | 1.2.1.3, 1.2.1.5 | blf:BLIF_0505 | -
2-Phospho-D-glycerate 2,3-phosphomutase | 3-Phosphoglycerate <-> 2-Phospho-D-glycerate | cytosol | 5.4.2.1, 5.4.2.11, 5.4.2.12 | cfh:C1707_20930 or dei:C4375_07845 or blj:BLD_1779 or sul:SYO3AOP1_1152 or blj:BLD_0325 or bcho:BcFMB_06125 | -
14-3-2-protein | 2-Phospho-D-glycerate <-> Phosphoenolpyruvate + H2O | cytosol | 4.2.1.11 | blo:BL1022 | -
Gtp:Oxaloacetate Carboxy-Lyase (Adding Gtp;Phosphoenolpyruvate-Forming) | Oxaloacetate + GTP <-> CO2 + GDP + Phosphoenolpyruvate | cytosol | 4.1.1.32 | tbz:BK011_03200 | -
Phosphoglucomutase | Glucose-1-phosphate <-> D-glucose-6-phosphate | cytosol | 5.4.2.2, 5.4.2.5 | stur:STURON_00823 or blf:BLIF_1702 | -
3-PGK | ATP + 3-Phosphoglycerate <-> ADP + 1,3-Bisphospho-D-glycerate | cytosol | 2.7.2.3 | dsd:GD606_04755 or blm:BLLJ_1104 | -
3-phosphoglyceraldehyde dehydrogenase | NAD + Phosphate + Glyceraldehyde3-phosphate <-> NADH + H+ + 1,3-Bisphospho-D-glycerate | cytosol | 1.2.1.12, 1.2.1.59 | blo:BL1363 | -
Itp:Oxaloacetate Carboxy-Lyase (Adding Itp; Phosphoenolpyruvate-Forming) | Oxaloacetate + ITP -> IDP + CO2 + Phosphoenolpyruvate | cytosol | 4.1.1.32 | tbz:BK011_03200 | -
Enzyme N6-(Dihydrolipoyl)Lysine:Nad+ Oxidoreductase; Dihydrolipoyl Dehydrogenase | Dihydrolipoamide-E + NAD <-> Enzyme N6-(lipoyl)lysine + NADH + H+ | cytosol | 1.8.1.4 | blo:BL1074 | -
1,6-Diphosphofructose aldolase | 1,6-di-O-phosphonato-beta-D-fructofuranose <-> Glycerone-phosphate + Glyceraldehyde3-phosphate | cytosol | 4.1.2.13 | blm:BLLJ_0094 | -
Triosephosphate Isomerase | Glyceraldehyde3-phosphate <-> Glycerone-phosphate | cytosol | 5.3.1.1 | blm:BLLJ_1103 | -

Genes: blo:BL1691, bsca:BBSC_1786, agn:AFK25_10080, cwo:Cwoe_5641, plw:D5F53_09795, abas:ACPOL_4896, ptx:ABW99_20025, atm:ANT_08960, ssb:SSUBM407_0511, blo:BL0710, blo:BL1308, blj:BLD_0226, blm:BLLJ_1245, blb:BBMN68_838, blf:BLIF_1753, blm:BLLJ_0809, sniv:SFSGTM_15350, blj:BLD_1264, blm:BLLJ_0335, cfh:C1707_20930, dei:C4375_07845, blj:BLD_1779, sul:SYO3AOP1_1152, blj:BLD_0325, bcho:BcFMB_06125, blo:BL1022, blo:BL0297, blm:BLLJ_0317, stur:STURON_00823, blf:BLIF_1702, dsd:GD606_04755, blm:BLLJ_1104, tbz:BK011_03200, blo:BL1074, blm:BLLJ_0094, blo:BL1363, blf:BLIF_0505, blo:BL0988, blm:BLLJ_1103

Subsystem: Glycolysis / Gluconeogenesis